Path2Models BMID000000142163: One carbon pool by folate
Organism: Turneriella parva (strain ATCC BAA-1111 / DSM 21527 / NCTC 11395 / H)
17 reactions and 12 genes.
The model assigns no subsystems; reactions are grouped by the KEGG pathway of their KEGG reaction, so a group may be only a fragment of its pathway. Arrows are two-way because the pipeline did not curate directions.

- (6R)-5,10-methylenetetrahydrofolate + H2O + glycine <-> L-serine + (6S)-5,6,7,8-tetrahydrofolate in the intracellular. 5,10-Methylenetetrahydrofolate:glycine hydroxymethyltransferase (EC 2.1.2.1), encoded by Turpa_3190 or Turpa_1631.
- H(+) + N(2)-formyl-N(1)-(5-phospho-D-ribosyl)glycinamide(2-) + (6S)-5,6,7,8-tetrahydrofolate <-> 10-formyltetrahydrofolate(2-) + N(1)-(5-phospho-D-ribosyl)glycinamide(1-) in the intracellular. 10-Formyltetrahydrofolate:5'-phosphoribosylglycinamide formyltransferase (EC 2.1.2.2), encoded by Turpa_0261 or Turpa_3287 or Turpa_1042 or Turpa_1979 or Turpa_4133.
- 10-formyltetrahydrofolate(2-) + 5-amino-1-(5-phospho-D-ribosyl)imidazole-4-carboxamide(2-) <-> 5-formamido-1-(5-phospho-D-ribosyl)imidazole-4-carboxamide(2-) + (6S)-5,6,7,8-tetrahydrofolate in the intracellular. 10-Formyltetrahydrofolate:5'-phosphoribosyl-5-amino-4-imidazolecarboxamide formyltransferase (EC 2.1.2.3), encoded by Turpa_1042 or Turpa_4133 or Turpa_0261 or Turpa_1979 or Turpa_3287.
- NH4(+) + dihydrolipoylprotein + (6R)-5,10-methylenetetrahydrofolate <-> (6S)-5,6,7,8-tetrahydrofolate + S(8)-aminomethyldihydrolipoylprotein in the intracellular. S-aminomethyldihydrolipoylprotein:(6S)-tetrahydrofolate aminomethyltransferase (ammonia-forming) (EC 2.1.2.10), encoded by Turpa_1631 or Turpa_3190.
- L-methionine zwitterion + (6S)-5,6,7,8-tetrahydrofolate <-> homocysteine zwitterion + 5-methyltetrahydrofolate(2-) in the intracellular. 5-Methyltetrahydrofolate:L-homocysteine S-methyltransferase (EC 2.1.1.13, 2.1.1.14), encoded by Turpa_2126.
- H(+) + (6R)-5,10-methylenetetrahydrofolate + NADPH <-> 5-methyltetrahydrofolate(2-) + NADP(+) in the intracellular. 5-methyltetrahydrofolate:NADP+ oxidoreductase (EC 1.5.1.20, 1.7.99.5), encoded by Turpa_2321.
- H(+) + NADH(2-) + (6R)-5,10-methylenetetrahydrofolate <-> 5-methyltetrahydrofolate(2-) + NAD(+) in the intracellular. 5-methyltetrahydrofolate:NAD+ oxidoreductase (EC 1.5.1.20), encoded by Turpa_2321.
- 2 H(+) + 2 reduced ferredoxin + (6R)-5,10-methylenetetrahydrofolate <-> 2 oxidized ferredoxin + 5-methyltetrahydrofolate(2-) in the intracellular. 5-methyltetrahydrofolate:ferredoxin oxidoreductase (EC 1.5.7.1), encoded by Turpa_2321.
- (6R)-5,10-methylenetetrahydrofolate + NAD(+) <-> NADH(2-) + (6R)-5,10-methenyltetrahydrofolate in the intracellular. 5,10-methylenetetrahydrofolate:NAD+ oxidoreductase (EC 1.5.1.15, 1.5.1.5), encoded by Turpa_2833.
- H2O + N(1)-(5-phospho-D-ribosyl)glycinamide(1-) + (6R)-5,10-methenyltetrahydrofolate <-> 2 H(+) + N(2)-formyl-N(1)-(5-phospho-D-ribosyl)glycinamide(2-) + (6S)-5,6,7,8-tetrahydrofolate in the intracellular. R04326 (EC 2.1.2.2), encoded by Turpa_0261 or Turpa_3287.
- (6S)-5,6,7,8-tetrahydrofolate + N-formylmethionyl-tRNA(fMet) <-> 10-formyltetrahydrofolate(2-) + Met-tRNA(Met) in the intracellular. 10-Formyltetrahydrofolate:L-methionyl-tRNA N-formyltransferase (EC 2.1.2.9), encoded by Turpa_2063.
- H2O + (6R)-5,10-methenyltetrahydrofolate <-> H(+) + 10-formyltetrahydrofolate(2-) in the intracellular. 5,10-Methenyltetrahydrofolate 5-hydrolase (decyclizing) (EC 3.5.4.9, 6.3.4.3), encoded by Turpa_2833.
- ATP + formate + (6S)-5,6,7,8-tetrahydrofolate <-> 10-formyltetrahydrofolate(2-) + ADP + phosphate in the intracellular. Formate:tetrahydrofolate ligase (ADP-forming) (EC 3.5.4.9, 6.3.4.3), encoded by Turpa_1979 or Turpa_0261 or Turpa_1042 or Turpa_3287 or Turpa_4133.
- D-alanine zwitterion + (6R)-5,10-methylenetetrahydrofolate + H2O <-> 2-methylserine zwitterion + (6S)-5,6,7,8-tetrahydrofolate in the intracellular. 5,10-Methylenetetrahydrofolate:D-alanine 2-hydroxymethyltransferase (EC 2.1.2.7), encoded by Turpa_1631 or Turpa_3190.
- (6R)-5,10-methylenetetrahydrofolate + NADP(+) <-> (6R)-5,10-methenyltetrahydrofolate + NADPH in the intracellular. 5,10-methylenetetrahydrofolate:NADP+ oxidoreductase (EC 1.5.1.5), encoded by Turpa_2833.
- H(+) + ATP + 5-Formyltetrahydrofolate <-> H(+) + (6R)-5,10-methenyltetrahydrofolate + ADP + phosphate in the intracellular. 5-Formyltetrahydrofolate cyclo-ligase (ADP-forming) (EC 6.3.3.2), encoded by Turpa_0239.
- H2O + (6R)-5,10-methenyltetrahydrofolate <-> H(+) + 5-Formyltetrahydrofolate in the intracellular. S-Aminomethyldihydrolipoylprotein:(6S)-tetrahydrofolate aminomethyltransferase (ammonia-forming) (EC 2.1.2.10), encoded by Turpa_1631.